AGORA 1.03 Clostridium sordellii ATCC 9714: Glycine, serine, alanine, and threonine metabolism
Organism: Clostridium sordellii ATCC 9714
14 reactions and 33 genes.

- L-Aspartate 4-semialdehyde + Nicotinamide adenine dinucleotide phosphate + hydrogenphosphate <=> 4-Phospho-L-aspartate + proton + Nicotinamide adenine dinucleotide phosphate - reduced in the cytosol. aspartate-semialdehyde dehydrogenase (EC 1.2.1.11), encoded by (g.209151.CDS.2806 or g.209151.CDS.2838) or (g.209151.CDS.2838 or g.209151.CDS.2806).
- L-aspartate(1-) + ATP <=> 4-Phospho-L-aspartate + ADP in the cytosol. aspartate kinase (EC 2.7.2.4), encoded by g.209151.CDS.4581 or g.209151.CDS.4433.
- Choline + Nicotinamide adenine dinucleotide => betaine aldehyde + proton + Nicotinamide adenine dinucleotide - reduced in the cytosol. choline dehydrogenase (EC 1.1.1, 1.1.1.1), encoded by g.209151.CDS.998 or g.209151.CDS.1175 or g.209151.CDS.1554 or g.209151.CDS.657 or g.209151.CDS.163 or g.209151.CDS.1394 or g.209151.CDS.266.
- Water + O-Phospho-L-serine => hydrogenphosphate + L-serine in the cytosol. Phosphoserine Phosphatase (L-Serine) (EC 3.1.3.3), encoded by g.209151.CDS.364.
- L-serine + 5,6,7,8-Tetrahydrofolate => Glycine + Water + 5,10-Methylenetetrahydrofolate in the cytosol. glycine hydroxymethyltransferase, encoded by g.209151.CDS.1434 or g.209151.CDS.1618.
- Glycine + proton + Lipoylprotein => S-Aminomethyldihydrolipoylprotein + carbon dioxide in the cytosol. glycine-cleavage complex (EC 1.4.4.2), encoded by (g.209151.CDS.2416 or g.209151.CDS.2569) or (g.209151.CDS.2716 or g.209151.CDS.2514).
- S-Aminomethyldihydrolipoylprotein + 5,6,7,8-Tetrahydrofolate => Dihydrolipolprotein + 5,10-Methylenetetrahydrofolate + Ammonium in the cytosol. glycine cleavage complex (EC 2.1.2.10), encoded by (unknown gene and g.209151.CDS.1064) or (g.209151.CDS.576 or g.209151.CDS.693).
- Dihydrolipolprotein + Nicotinamide adenine dinucleotide => proton + Lipoylprotein + Nicotinamide adenine dinucleotide - reduced in the cytosol. glycine-cleavage complex (EC 1.8.1.4), encoded by g.209151.CDS.1124 or (unknown gene and g.209151.CDS.1064) or ((g.209151.CDS.2716 or g.209151.CDS.2514) and g.209151.CDS.1064 and (g.209151.CDS.2569 or g.209151.CDS.2416)).
- Acetyl-CoA + Glycine <=> L-2-amino-3-oxobutanoic acid + Coenzyme A in the cytosol. glycine C-acetyltransferase (EC 2.3.1.29, 2.3.1.37), encoded by g.209151.CDS.5665 or g.209151.CDS.5782.
- pyruvate + L-serine <=> L-alanine + 3-hydroxypyruvate in the cytosol. serine-pyruvate aminotransferase (EC 2.6.1.51), encoded by unknown gene and g.209151.CDS.508.
- Water + O2 + Sarcosine => formaldehyde + Glycine + Hydrogen peroxide in the cytosol. sarcosine oxidase (EC 1.5.3.1), encoded by (g.209151.CDS.1997 or g.209151.CDS.3916 or g.209151.CDS.2011) and unknown gene.
- Nicotinamide adenine dinucleotide + L-threonine => L-2-amino-3-oxobutanoic acid + proton + Nicotinamide adenine dinucleotide - reduced in the cytosol. L-threonine dehydrogenase (EC 1.1.1.103), encoded by (g.209151.CDS.5346 or g.209151.CDS.5484) or (g.209151.CDS.5346 or g.209151.CDS.5484).
- L-threonine => 2-Oxobutanoate + Ammonium in the cytosol. L-Threonine Deaminase (EC 4.3.1.19), encoded by g.209151.CDS.2653 or g.209151.CDS.3428 or g.209151.CDS.2623.
- 2-Oxobutanoate + Coenzyme A + Nicotinamide adenine dinucleotide => carbon dioxide + Nicotinamide adenine dinucleotide - reduced + Propanoyl-CoA in the cytosol. 2-Oxobutanoate Dehydrogenase, Cytosolic, no gene assigned.